One subsystem of 1249655.3 (emmamglass/PATHGENN), a genome-scale metabolic model of Ehrlichia chaffeensis str. Saint Vincent: 3 reactions and 1 gene.
The model file names no subsystems; reactions are grouped by the subsystem or pathway that their identifiers have in BiGG, VMH, KEGG or MetaCyc, so a group may be only a fragment of its pathway.

- Limonene + NADPH + O2 + H+ → (-)-trans-Carveol + H2O + NADP in the cytosol. (-)-Limonene,NADPH:oxygen oxidoreductase (6-hydroxylating) (EC 1.14.13.48), encoded by ag:AAC25032.
- NADP + (-)-trans-Carveol ⇌ Carvol + NADPH + H+ in the cytosol. Carveol Dehydrogenase (EC 1.1.1.243), encoded by ag:AAC25032.
- NADPH + O2 + H+ + Limonene → Perillyl alcohol + H2O + NADP in the cytosol. (-)-Limonene,NADPH:oxygen oxidoreductase (7-hydroxylating) (EC 1.14.13.49), encoded by ag:AAC25032.

Subsystem: Monoterpenoid biosynthesis